A KEGG organism pathway
Organism: Paenibacillus sp. FSL R7-0331 (Prokaryotes > Bacteria > Bacilli > Paenibacillus)
Genes are placed on KEGG's reference pathway by orthology. The organism may not use every step.

Reactions
* Glutathione => Glutathione disulfide. Hydrogen peroxide + 2 Glutathione <=> Glutathione disulfide + 2 H2O (R00274, EC 1.11.1.9). Catalysed by glutathione peroxidase: R70331_05800, R70331_07425, R70331_27800, R70331_29650.
* Cys-Gly => Glycine + L-Cysteine. Cys-Gly + H2O <=> L-Cysteine + Glycine (R00899, EC 3.4.11.1). Catalysed by leucyl aminopeptidase: R70331_06495.
* R-S-Cysteinylglycine => S-Substituted L-cysteine + Glycine. R-S-Cysteinylglycine + H2O <=> S-Substituted L-cysteine + Glycine (R04951, EC 3.4.11.1). Catalysed by leucyl aminopeptidase: R70331_06495.
* NADP+ => NADPH. Isocitrate + NADP+ <=> 2-Oxoglutarate + CO2 + NADPH + H+ (R00267, EC 1.1.1.42). Catalysed by isocitrate dehydrogenase: R70331_10260.
* NADP+ => NADPH. 6-Phospho-D-gluconate + NADP+ <=> D-Ribulose 5-phosphate + CO2 + NADPH + H+ (R01528, EC 1.1.1.44). Catalysed by 6-phosphogluconate dehydrogenase: R70331_12825, R70331_15760, R70331_17640.
* NADP+ => NADPH. beta-D-Glucose 6-phosphate + NADP+ <=> D-Glucono-1,5-lactone 6-phosphate + NADPH + H+ (R02736, EC 1.1.1.363, 1.1.1.49). Catalysed by glucose-6-phosphate 1-dehydrogenase: R70331_15750, R70331_17645, R70331_26980.
* Putrescine => Spermidine. S-Adenosylmethioninamine + Putrescine <=> 5'-Methylthioadenosine + Spermidine (R01920, EC 2.5.1.16). Catalysed by spermidine synthase: R70331_03850.
* Cadaverine => Aminopropylcadaverine. S-Adenosylmethioninamine + Cadaverine <=> 5'-Methylthioadenosine + Aminopropylcadaverine (R08359, EC 2.5.1.16). Catalysed by spermidine synthase: R70331_03850.

The pathway described above: Glutathione metabolism - Paenibacillus sp. FSL R7-0331
KEGG pathway paee00480
Class: Metabolism > Metabolism of other amino acids
